40520.0 (lanl/friendlyNets): Glycine, serine and threonine metabolism
Organism: Blautia obeum
19 reactions and 23 genes.
The model file names no subsystems; reactions are grouped by the subsystem or pathway that their identifiers have in BiGG, VMH, KEGG or MetaCyc, so a group may be only a fragment of its pathway.

1. ATP:L-aspartate 4-phosphotransferase (rxn00337_c0), EC 2.7.2.4
   ATP + L-Aspartate <-> 4-Phospho-L-aspartate + ADP  (cytosol)
   Genes: WP_055060083.1 or WP_008705535.1

2. L-Aspartate-4-semialdehyde:NADP+ oxidoreductase (phosphorylating) (rxn01643_c0), EC 1.2.1.11
   NADPH + H+ + 4-Phospho-L-aspartate -> NADP + Phosphate + L-Aspartate4-semialdehyde  (cytosol)
   Genes: WP_008707510.1

3. L-Homoserine:NAD+ oxidoreductase (rxn01301_c0), EC 1.1.1.3
   L-Homoserine + NAD <-> NADH + H+ + L-Aspartate4-semialdehyde  (cytosol)
   Genes: WP_025578840.1 or WP_026648431.1

4. L-Homoserine:NADP+ oxidoreductase (rxn01302_c0), EC 1.1.1.3
   NADP + L-Homoserine <-> NADPH + H+ + L-Aspartate4-semialdehyde  (cytosol)
   Genes: WP_025578840.1 or WP_026648431.1

5. ATP:(R)-glycerate 3-phosphotransferase (rxn01102_c0), EC 2.7.1.31
   Glycerate + ATP -> 3-Phosphoglycerate + ADP + H+  (cytosol)
   Genes: WP_055059722.1

6. 3-Phospho-D-glycerate:NAD+ 2-oxidoreductase (rxn01101_c0), EC 1.1.1.95
   NAD + 3-Phosphoglycerate <-> 3-Phosphonooxypyruvate + NADH + H+  (cytosol)
   Genes: WP_055060742.1 or WP_008703483.1

7. 3-Phosphoserine:2-oxoglutarate aminotransferase (rxn02914_c0), EC 2.6.1.52
   2-Oxoglutarate + phosphoserine <-> L-Glutamate + 3-Phosphonooxypyruvate  (cytosol)
   Genes: WP_055058074.1

8. ATP:L-homoserine O-phosphotransferase (rxn01300_c0), EC 2.7.1.39
   ATP + L-Homoserine -> O-Phospho-L-homoserine + ADP + H+  (cytosol)
   Genes: WP_008705265.1

9. O-phospho-L-homoserine phosphate-lyase (adding water;L-threonine-forming) (rxn01069_c0), EC 4.2.3.1, 4.2.99.2
   H2O + O-Phospho-L-homoserine -> Phosphate + L-Threonine  (cytosol)
   Genes: WP_022381416.1

10. L-threonine ammonia-lyase (2-oxobutanoate-forming) (rxn00737_c0), EC 4.3.1.19
   L-Threonine -> 2-Oxobutyrate + NH3  (cytosol)
   Genes: WP_008704690.1

11. L-Threonine:NAD+ oxidoreductase (rxn01068_c0), EC 1.1.1.103
   NAD + L-Threonine <-> L-2-Amino-acetoacetate + NADH + H+  (cytosol)
   Genes: WP_025580588.1

12. L-threonine acetaldehyde-lyase (glycine-forming) (rxn00541_c0), EC 4.1.2.5
   L-Threonine <-> Glycine + Acetaldehyde  (cytosol)
   Genes: WP_022381172.1

13. 5,10-Methylenetetrahydrofolate:glycine hydroxymethyltransferase (rxn00692_c0), EC 2.1.2.1
   H2O + Glycine + 5-10-Methylenetetrahydrofolate <-> Tetrahydrofolate + L-Serine  (cytosol)
   Genes: WP_022380392.1

14. L-serine ammonia-lyase (rxn00165_c0), EC 4.2.1.13, 4.3.1.17, 4.3.1.19
   L-Serine -> Pyruvate + NH3  (cytosol)
   Genes: (WP_008706772.1 and WP_008706773.1) or WP_008704690.1

15. L-serine hydro-lyase [adding 1-C-(indol-3-yl)glycerol 3-phosphate; L-tryptophan and glyceraldehyde-3-phosphate-forming] (rxn01964_c0), EC 4.2.1.20
   L-Serine + Indoleglycerol phosphate -> H2O + L-Tryptophan + Glyceraldehyde3-phosphate  (cytosol)
   Genes: WP_055058796.1 and WP_022381375.1

16. L-serine hydro-lyase (adding homocysteine; L-cystathionine-forming) (rxn15167_c0), EC 4.2.1.22
   L-Serine + Homocysteine -> H2O + (2R)-2-azaniumyl-4-{[(2R)-2-azaniumyl-2-carboxylatoethyl]sulfanyl}butanoate  (cytosol)

17. L-Allothreonine acetaldehyde-lyase (rxn04142_c0), EC 4.1.2.48, 4.1.2.49, 4.1.2.5
   L-Allothreonine <-> Glycine + Acetaldehyde  (cytosol)
   Genes: WP_022381172.1

18. O-phospho-L-serine phosphohydrolase (rxn00420_c0), EC 3.1.3.3
   phosphoserine + H2O -> Phosphate + L-Serine  (cytosol)
   Genes: WP_008705265.1

19. choline dehydrogenase (rxn10770_c0), EC 1.1.1.1
   NAD + Choline <-> Betaine aldehyde + NADH + H+  (cytosol)
   Genes: WP_008706353.1 or WP_055059851.1 or WP_055060076.1 or WP_055059484.1